Terpenoid backbone biosynthesis in Listeria monocytogenes serotype 1/2a str. 10-0813
Subsystem of 1196166.3 (emmamglass/PATHGENN), a genome-scale metabolic model of Listeria monocytogenes serotype 1/2a str. 10-0813. It holds 15 reactions and 20 genes.
The model file names no subsystems; reactions are grouped by the subsystem or pathway that their identifiers have in BiGG, VMH, KEGG or MetaCyc, so a group may be only a fragment of its pathway.
The model names genes by KEGG entries, such as azz:DEW08_08080. These are probably homologs, not this organism's own genes.

reaction | equation | compartment | EC | gene rule | PMID
(E)-4-hydroxy-3-methylbut-2-en-1-yl-diphosphate:oxidized ferredoxin | 2-C-methyl-D-erythritol2-4-cyclodiphosphate + 2 H+ + 2 Reducedferredoxin ⇌ H2O + 1-Hydroxy-2-methyl-2-butenyl 4-diphosphate + 2 Oxidizedferredoxin | cytosol | 1.17.7.1 | azz:DEW08_08080 or lmt:LMRG_00893 | -
(E)-4-hydroxy-3-methylbut-2-en-1-yl diphosphate reductase | 1-Hydroxy-2-methyl-2-butenyl 4-diphosphate + NADH + H+ → DMAPP + H2O + NAD | cytosol | 1.17.1.2 | lmt:LMRG_00903 or piv:NCTC13079_00754 or sth:STH1670 | -
Isopentenylpyrophosphate Isomerase | Isopentenyldiphosphate ⇌ DMAPP | cytosol | 5.3.3.2 | ment:CS528_02650 or lmn:LM5578_1524 | -
(2E,6E)-farnesyl diphosphate synthetase | Isopentenyldiphosphate + DMAPP → PPi + H+ + Geranyldiphosphate | cytosol | 2.5.1.1 | lmt:LMRG_00813 | -
(2E,6E)-farnesyl diphosphate synthase | Geranyldiphosphate + Isopentenyldiphosphate → PPi + H+ + Farnesyldiphosphate | cytosol | 2.5.1.10 | lmt:LMRG_00813 | -
Heppp Synthase | 4 Isopentenyldiphosphate + Farnesyldiphosphate → all-trans-Heptaprenyl diphosphate + 4 PPi + 4 H+ | cytosol | 2.5.1.30 | lmt:LMRG_02186 or lmo:lmo1930 or lmt:LMRG_01079 or sth:STH903 or lmo:lmo2640 | -
Trans,Trans-Farnesyl-Diphosphate:Isopentenyl-Diphosphate Farnesyltranstransferase | Isopentenyldiphosphate + Farnesyldiphosphate → Geranylgeranyl diphosphate + PPi + H+ | cytosol | 2.5.1.29 | lmt:LMRG_00813 | -
(E)-4-hydroxy-3-methylbut-2-en-1-yl diphosphate reductase | NADPH + H+ + 1-Hydroxy-2-methyl-2-butenyl 4-diphosphate → H2O + NADP + Isopentenyldiphosphate | cytosol | 1.17.1.2 | lmt:LMRG_00903 or piv:NCTC13079_00754 or sth:STH1670 | -
Di-Trans,Poly-Cis-Decaprenyl-Diphosphate:Isopentenyl-Diphosphate | trans,trans,cis-Geranylgeranyl diphosphate + 7 Isopentenyldiphosphate → Bactoprenyl diphosphate + 7 PPi + 7 H+ | cytosol | 2.5.1.31 | lmt:LMRG_00765 | -
Atp:(R)-5-Phosphomevalonate Phosphotransferase | 5-phosphomevalonate + ATP + H+ ⇌ 5-diphosphomevalonate + ADP | cytosol | 2.7.4.2 | lmod:LMON_0013 | -
Atp:(R)-5-Diphosphomevalonate Carboxy-Lyase (Adding Atp; Isopentenyl-Diphosphate-Forming) | 5-diphosphomevalonate + ATP → Isopentenyldiphosphate + ADP + Phosphate + CO2 | cytosol | 4.1.1.33 | lmo:lmo0011 | -
Cdp-Me Kinase | 4--cytidine5-diphospho-2-C-methyl-D-erythritol + ATP ⇌ 2-phospho-4--cytidine5-diphospho-2-C-methyl-D-erythritol + ADP + H+ | cytosol | 2.7.1.148 | lmo:lmo0190 | -
2-C-methyl-D-erythritol 2,4-cyclodiphosphate synthase | CMP + 2-C-methyl-D-erythritol2-4-cyclodiphosphate → 2-phospho-4--cytidine5-diphospho-2-C-methyl-D-erythritol | cytosol | 4.6.1.12 | lmn:LM5578_0278 | -
1-Deoxy-D-xylulose-5-phosphate isomeroreductase | 2-C-methyl-D-erythritol4-phosphate + NADP ⇌ NADPH + H+ + 1-deoxy-D-xylulose5-phosphate | cytosol | 1.1.1.267 | lmt:LMRG_00767 | -
Hydroxymethylglutaryl-Coa Reductase | Mevalonic acid + 2 NAD + CoA ⇌ 2 NADH + 2 H+ + HMG-CoA | cytosol | 1.1.1.88 | lmo:lmo0825 | -

Genes: lmt:LMRG_02186, lmo:lmo1930, lmt:LMRG_01079, sth:STH903, lmo:lmo2640, lmt:LMRG_00903, piv:NCTC13079_00754, sth:STH1670, azz:DEW08_08080, lmt:LMRG_00893, lmod:LMON_0013, lmo:lmo0190, ment:CS528_02650, lmn:LM5578_1524, lmt:LMRG_00813, lmt:LMRG_00765, lmo:lmo0011, lmn:LM5578_0278, lmt:LMRG_00767, lmo:lmo0825